One subsystem of KBase model GCF_000024965.1, a genome-scale metabolic model of Xylanimonas cellulosilytica DSM 15894: 9 reactions and 11 genes.
The model file names no subsystems; reactions are grouped by the subsystem or pathway that their identifiers have in BiGG, VMH, KEGG or MetaCyc, so a group may be only a fragment of its pathway.

1. (S)-lactaldehyde:NAD+ oxidoreductase, EC 1.2.1.-, 1.2.1.21, 1.2.1.22
   H2O + NAD + L-Lactaldehyde <-> NADH + 2 H+ + L-Lactate  (cytosol)
   Genes: XCEL_RS04435

2. (S)-Lactate:ferricytochrome-c 2-oxidoreductase, EC 1.1.2.3
   2 Cytochrome c3+ + L-Lactate <-> Pyruvate + 2 H+ + 2 Cytochrome c2+  (cytosol)
   Genes: XCEL_RS08530 and XCEL_RS06315

3. ATP:pyruvate,water phosphotransferase, EC 2.7.9.2
   H2O + ATP + Pyruvate -> Phosphate + AMP + Phosphoenolpyruvate + 3 H+  (cytosol)
   Genes: XCEL_RS12245

4. phosphate:oxaloacetate carboxy-lyase (adding phosphate;phosphoenolpyruvate-forming), EC 4.1.1.31
   Phosphate + Oxaloacetate + H+ <-> H2O + CO2 + Phosphoenolpyruvate  (cytosol)
   Genes: XCEL_RS16505

5. ATP:pyruvate,phosphate phosphotransferase, EC 2.7.9.1
   ATP + Phosphate + Pyruvate <-> PPi + AMP + Phosphoenolpyruvate + 2 H+  (cytosol)
   Genes: XCEL_RS16100

6. Acetyl-CoA:formate C-acetyltransferase, EC 2.3.1.54
   Acetyl-CoA + Formate <-> CoA + Pyruvate  (cytosol)
   Genes: XCEL_RS09535 or XCEL_RS09530

7. (R)-S-Lactoylglutathione hydrolase, EC 3.1.2.6
   H2O + (R)-S-Lactoylglutathione -> GSH + H+ + D-Lactate  (cytosol)
   Genes: XCEL_RS08430

8. acetyl-CoA:glyoxylate C-acetyltransferase (thioester-hydrolysing, carboxymethyl-forming), EC 2.3.3.9, 4.1.3.2
   H2O + Acetyl-CoA + Glyoxalate -> CoA + H+ + L-Malate  (cytosol)
   Genes: XCEL_RS04610

9. (S)-Malate:(acceptor) oxidoreductase, EC 1.1.5.4
   FAD + H+ + L-Malate <-> Oxaloacetate + FADH2  (cytosol)
   Genes: XCEL_RS11265

Genes: XCEL_RS11265, XCEL_RS12245, XCEL_RS16505, XCEL_RS08530, XCEL_RS06315, XCEL_RS04435, XCEL_RS16100, XCEL_RS08430, XCEL_RS09535, XCEL_RS09530, XCEL_RS04610

Subsystem: Pyruvate metabolism